A KEGG organism pathway
Organism: Polaromonas sp. Pch-P (Prokaryotes > Bacteria > Betaproteobacteria > Polaromonas)
Derived from the reference map by orthology, which does not show that the pathway is active here.

## Reactions
- myo-Inositol => D-Glucuronate. myo-Inositol + Oxygen <=> D-Glucuronate + H2O (R01184, EC 1.13.99.1). Catalysed by inositol oxygenase: F7R28_02705.
- L-Galactose => L-Galactono-1,4-lactone. L-Galactose + NAD+ <=> L-Galactono-1,4-lactone + NADH + H+ (R07675, EC 1.1.1.122). Catalysed by D-threo-aldose 1-dehydrogenase: F7R28_15245.
- D-Glucuronolactone <=> D-Glucarate. D-Glucuronolactone + NAD+ + 2 H2O <=> D-Glucarate + NADH + H+ (R02957, EC 1.2.1.3). Catalysed by aldehyde dehydrogenase (NAD+): F7R28_14095, F7R28_14905.
- D-Glucarate <=> 5-Dehydro-4-deoxy-D-glucarate. D-Glucarate <=> 5-Dehydro-4-deoxy-D-glucarate + H2O (R02752, EC 4.2.1.40). Catalysed by glucarate dehydratase: F7R28_16095, gudD (F7R28_16130).
- 2,5-Dioxopentanoate <=> 2-Oxoglutarate. 2,5-Dioxopentanoate + NADP+ + H2O <=> 2-Oxoglutarate + NADPH + H+ (R00264, EC 1.2.1.3). Catalysed by aldehyde dehydrogenase (NAD+): F7R28_14095, F7R28_14905.
- 5-Dehydro-4-deoxy-D-glucarate <=> 2-Hydroxy-3-oxopropanoate + Pyruvate. 5-Dehydro-4-deoxy-D-glucarate <=> Pyruvate + 2-Hydroxy-3-oxopropanoate (R02754, EC 4.1.2.20). Catalysed by 2-dehydro-3-deoxyglucarate aldolase: garL (F7R28_16080).
- 2-Hydroxy-3-oxopropanoate + Pyruvate <=> 2-Dehydro-3-deoxy-D-glucarate (R03277, EC 4.1.2.20). Catalysed by 2-dehydro-3-deoxyglucarate aldolase: garL.
- D-Glucarate <=> 2-Dehydro-3-deoxy-D-glucarate. D-Glucarate <=> 2-Dehydro-3-deoxy-D-glucarate + H2O (R08056, EC 4.2.1.40). Catalysed by glucarate dehydratase: F7R28_16095, gudD.
- D-Galacturonate => D-Galactaro-1,5-lactone. D-Galacturonate + NAD+ <=> D-Galactaro-1,5-lactone + NADH + H+ (R10841, EC 1.1.1.203). Catalysed by uronate dehydrogenase: F7R28_16120.
- D-Galactaro-1,5-lactone <=> D-Galactaro-1,4-lactone (R10846, EC 5.4.1.4). Catalysed by D-galactarolactone isomerase: F7R28_05625.
- L-Arabinonate <=> 2-Dehydro-3-deoxy-L-arabinonate. L-Arabinonate <=> 2-Dehydro-3-deoxy-L-arabinonate + H2O (R02522, EC 4.2.1.25). Catalysed by L-arabonate dehydrase: F7R28_17885.
- D-Galactarate <=> 5-Dehydro-4-deoxy-D-glucarate. D-Galactarate <=> 5-Dehydro-4-deoxy-D-glucarate + H2O (R05608, EC 4.2.1.42). Catalysed by galactarate dehydratase: garD (F7R28_16090).

The pathway described above: Ascorbate and aldarate metabolism - Polaromonas sp. Pch-P
KEGG pathway poo00053
Class: Metabolism > Carbohydrate metabolism
